One subsystem of Rhodosporidium toruloides-GEM_v1.3.0 (ranaabarghout/kinGEMs), a genome-scale metabolic model of Rhodotorula toruloides NP11: 1567 reactions and 129 genes (part 6 of 8).
The model file names no subsystems; reactions are grouped by the subsystem or pathway that their identifiers have in BiGG, VMH, KEGG or MetaCyc, so a group may be only a fragment of its pathway.

1075. r_3660_reverse
   1-phosphatidyl-1D-myo-inositol 3,5-bisphosphate (1-18:0, 2-18:1) [cytoplasm] => 1-phosphatidyl-1D-myo-inositol 3,5-bisphosphate (1-18:0, 2-18:1) [vacuolar membrane]

1076. 1-phosphatidyl-1D-myo-inositol 3,5-bisphosphate (1-18:0, 2-18:1) transport, vacuolar membrane-cell envelope
   1-phosphatidyl-1D-myo-inositol 3,5-bisphosphate (1-18:0, 2-18:1) [vacuolar membrane] => 1-phosphatidyl-1D-myo-inositol 3,5-bisphosphate (1-18:0, 2-18:1) [cell envelope]

1077. r_3955_reverse
   1-phosphatidyl-1D-myo-inositol 3,5-bisphosphate (1-18:0, 2-18:1) [cell envelope] => 1-phosphatidyl-1D-myo-inositol 3,5-bisphosphate (1-18:0, 2-18:1) [vacuolar membrane]

1078. cerotic acid transport, ER membrane-lipid particle
   cerotic acid [endoplasmic reticulum membrane] => cerotic acid [lipid particle]
   Note: Modeling reaction required for intercellular transport, gene unknown

1079. r_3684_reverse
   cerotic acid [lipid particle] => cerotic acid [endoplasmic reticulum membrane]

1080. cerotic acid transport, ER membrane-ER
   cerotic acid [endoplasmic reticulum membrane] => cerotic acid [endoplasmic reticulum]
   Note: Modeling reaction required for intercellular transport, gene unknown

1081. r_3938_reverse
   cerotic acid [endoplasmic reticulum] => cerotic acid [endoplasmic reticulum membrane]

1082. r_3902_reverse
   cerotic acid [endoplasmic reticulum membrane] => cerotic acid [cell envelope]

1083. cerotic acid transport, cell envelope-ER membrane
   cerotic acid [cell envelope] => cerotic acid [endoplasmic reticulum membrane]
   Note: Modeling reaction required for intercellular transport, gene unknown

1084. TAG (1-16:0, 2-18:1, 3-16:0) transport, ER membrane-lipid particle
   triglyceride (1-16:0, 2-18:1, 3-16:0) [endoplasmic reticulum membrane] => triglyceride (1-16:0, 2-18:1, 3-16:0) [lipid particle]

1085. r_3701_reverse
   triglyceride (1-16:0, 2-18:1, 3-16:0) [lipid particle] => triglyceride (1-16:0, 2-18:1, 3-16:0) [endoplasmic reticulum membrane]

1086. triglyceride (1-16:0, 2-18:1, 3-16:0) [endoplasmic reticulum membrane] SLIME rxn
   triglyceride (1-16:0, 2-18:1, 3-16:0) [endoplasmic reticulum membrane] => 0.83335 triglyceride backbone [cytoplasm] + 0.51284 C16:0 chain [cytoplasm] + 0.28246 C18:1 chain [cytoplasm]

1087. r_4038_reverse
   triglyceride backbone [cytoplasm] => triglyceride backbone [endoplasmic reticulum membrane]

1088. triglyceride transport, ER membrane-cytoplasm
   triglyceride backbone [endoplasmic reticulum membrane] => triglyceride backbone [cytoplasm]
   Note: Modeling reaction required for intercellular transport, gene unknown

1089. TAG (1-16:0, 2-18:1, 3-18:0) transport, ER membrane-lipid particle
   triglyceride (1-16:0, 2-18:1, 3-18:0) [endoplasmic reticulum membrane] => triglyceride (1-16:0, 2-18:1, 3-18:0) [lipid particle]

1090. r_3703_reverse
   triglyceride (1-16:0, 2-18:1, 3-18:0) [lipid particle] => triglyceride (1-16:0, 2-18:1, 3-18:0) [endoplasmic reticulum membrane]

1091. triglyceride (1-16:0, 2-18:1, 3-18:0) [endoplasmic reticulum membrane] SLIME rxn
   triglyceride (1-16:0, 2-18:1, 3-18:0) [endoplasmic reticulum membrane] => 0.86141 triglyceride backbone [cytoplasm] + 0.25642 C16:0 chain [cytoplasm] + 0.28448 C18:0 chain [cytoplasm] + 0.28246 C18:1 chain [cytoplasm]

1092. TAG (1-16:0, 2-18:1, 3-18:1) transport, ER membrane-lipid particle
   triglyceride (1-16:0, 2-18:1, 3-18:1) [endoplasmic reticulum membrane] => triglyceride (1-16:0, 2-18:1, 3-18:1) [lipid particle]

1093. r_3704_reverse
   triglyceride (1-16:0, 2-18:1, 3-18:1) [lipid particle] => triglyceride (1-16:0, 2-18:1, 3-18:1) [endoplasmic reticulum membrane]

1094. triglyceride (1-16:0, 2-18:1, 3-18:1) [endoplasmic reticulum membrane] SLIME rxn
   triglyceride (1-16:0, 2-18:1, 3-18:1) [endoplasmic reticulum membrane] => 0.85939 triglyceride backbone [cytoplasm] + 0.25642 C16:0 chain [cytoplasm] + 0.56492 C18:1 chain [cytoplasm]

1095. TAG (1-18:0, 2-18:1, 3-16:0) transport, ER membrane-lipid particle
   triglyceride (1-18:0, 2-18:1, 3-16:0) [endoplasmic reticulum membrane] => triglyceride (1-18:0, 2-18:1, 3-16:0) [lipid particle]

1096. r_3709_reverse
   triglyceride (1-18:0, 2-18:1, 3-16:0) [lipid particle] => triglyceride (1-18:0, 2-18:1, 3-16:0) [endoplasmic reticulum membrane]

1097. triglyceride (1-18:0, 2-18:1, 3-16:0) [endoplasmic reticulum membrane] SLIME rxn
   triglyceride (1-18:0, 2-18:1, 3-16:0) [endoplasmic reticulum membrane] => 0.86141 triglyceride backbone [cytoplasm] + 0.25642 C16:0 chain [cytoplasm] + 0.28448 C18:0 chain [cytoplasm] + 0.28246 C18:1 chain [cytoplasm]

1098. TAG (1-18:0, 2-18:1, 3-18:0) transport, ER membrane-lipid particle
   triglyceride (1-18:0, 2-18:1, 3-18:0) [endoplasmic reticulum membrane] => triglyceride (1-18:0, 2-18:1, 3-18:0) [lipid particle]

1099. r_3711_reverse
   triglyceride (1-18:0, 2-18:1, 3-18:0) [lipid particle] => triglyceride (1-18:0, 2-18:1, 3-18:0) [endoplasmic reticulum membrane]

1100. triglyceride (1-18:0, 2-18:1, 3-18:0) [endoplasmic reticulum membrane] SLIME rxn
   triglyceride (1-18:0, 2-18:1, 3-18:0) [endoplasmic reticulum membrane] => 0.88947 triglyceride backbone [cytoplasm] + 0.56896 C18:0 chain [cytoplasm] + 0.28246 C18:1 chain [cytoplasm]

1101. TAG (1-18:0, 2-18:1, 3-18:1) transport, ER membrane-lipid particle
   triglyceride (1-18:0, 2-18:1, 3-18:1) [endoplasmic reticulum membrane] => triglyceride (1-18:0, 2-18:1, 3-18:1) [lipid particle]

1102. r_3712_reverse
   triglyceride (1-18:0, 2-18:1, 3-18:1) [lipid particle] => triglyceride (1-18:0, 2-18:1, 3-18:1) [endoplasmic reticulum membrane]

1103. triglyceride (1-18:0, 2-18:1, 3-18:1) [endoplasmic reticulum membrane] SLIME rxn
   triglyceride (1-18:0, 2-18:1, 3-18:1) [endoplasmic reticulum membrane] => 0.88745 triglyceride backbone [cytoplasm] + 0.28448 C18:0 chain [cytoplasm] + 0.56492 C18:1 chain [cytoplasm]

1104. ergosteryl palmitoleate transport, ER membrane-lipid particle
   ergosteryl palmitoleate [endoplasmic reticulum membrane] => ergosteryl palmitoleate [lipid particle]
   Note: Modeling reaction required for intercellular transport, gene unknown

1105. r_3721_reverse
   ergosteryl palmitoleate [lipid particle] => ergosteryl palmitoleate [endoplasmic reticulum membrane]

1106. ergosteryl oleate transport, ER membrane-lipid particle
   ergosteryl oleate [endoplasmic reticulum membrane] => ergosteryl oleate [lipid particle]
   Note: Modeling reaction required for intercellular transport, gene unknown

1107. r_3722_reverse
   ergosteryl oleate [lipid particle] => ergosteryl oleate [endoplasmic reticulum membrane]

1108. episteryl palmitoleate transport, ER membrane-lipid particle
   episteryl palmitoleate [endoplasmic reticulum membrane] => episteryl palmitoleate [lipid particle]
   Note: Modeling reaction required for intercellular transport, gene unknown

1109. r_3723_reverse
   episteryl palmitoleate [lipid particle] => episteryl palmitoleate [endoplasmic reticulum membrane]

1110. episteryl oleate transport, ER membrane-lipid particle
   episteryl oleate [endoplasmic reticulum membrane] => episteryl oleate [lipid particle]
   Note: Modeling reaction required for intercellular transport, gene unknown

1111. r_3724_reverse
   episteryl oleate [lipid particle] => episteryl oleate [endoplasmic reticulum membrane]

1112. fecosteryl palmitoleate transport, ER membrane-lipid particle
   fecosteryl palmitoleate [endoplasmic reticulum membrane] => fecosteryl palmitoleate [lipid particle]
   Note: Modeling reaction required for intercellular transport, gene unknown

1113. r_3725_reverse
   fecosteryl palmitoleate [lipid particle] => fecosteryl palmitoleate [endoplasmic reticulum membrane]

1114. fecosteryl oleate transport, ER membrane-lipid particle
   fecosteryl oleate [endoplasmic reticulum membrane] => fecosteryl oleate [lipid particle]
   Note: Modeling reaction required for intercellular transport, gene unknown

1115. r_3726_reverse
   fecosteryl oleate [lipid particle] => fecosteryl oleate [endoplasmic reticulum membrane]

1116. lanosteryl palmitoleate transport, ER membrane-lipid particle
   lanosteryl palmitoleate [endoplasmic reticulum membrane] => lanosteryl palmitoleate [lipid particle]
   Note: Modeling reaction required for intercellular transport, gene unknown

1117. r_3727_reverse
   lanosteryl palmitoleate [lipid particle] => lanosteryl palmitoleate [endoplasmic reticulum membrane]

1118. lanosteryl oleate transport, ER membrane-lipid particle
   lanosteryl oleate [endoplasmic reticulum membrane] => lanosteryl oleate [lipid particle]
   Note: Modeling reaction required for intercellular transport, gene unknown

1119. r_3728_reverse
   lanosteryl oleate [lipid particle] => lanosteryl oleate [endoplasmic reticulum membrane]

1120. zymosteryl palmitoleate transport, ER membrane-lipid particle
   zymosteryl palmitoleate [endoplasmic reticulum membrane] => zymosteryl palmitoleate [lipid particle]
   Note: Modeling reaction required for intercellular transport, gene unknown

1121. r_3729_reverse
   zymosteryl palmitoleate [lipid particle] => zymosteryl palmitoleate [endoplasmic reticulum membrane]

1122. zymosteryl palmitoleate transport, ER membrane-cell envelope
   zymosteryl palmitoleate [endoplasmic reticulum membrane] => zymosteryl palmitoleate [cell envelope]
   Note: Modeling reaction required for intercellular transport, gene unknown

1123. r_3927_reverse
   zymosteryl palmitoleate [cell envelope] => zymosteryl palmitoleate [endoplasmic reticulum membrane]

1124. zymosteryl oleate transport, ER membrane-lipid particle
   zymosteryl oleate [endoplasmic reticulum membrane] => zymosteryl oleate [lipid particle]
   Note: Modeling reaction required for intercellular transport, gene unknown

1125. r_3730_reverse
   zymosteryl oleate [lipid particle] => zymosteryl oleate [endoplasmic reticulum membrane]

1126. zymosteryl oleate transport, ER membrane-cell envelope
   zymosteryl oleate [endoplasmic reticulum membrane] => zymosteryl oleate [cell envelope]
   Note: Modeling reaction required for intercellular transport, gene unknown

1127. r_3928_reverse
   zymosteryl oleate [cell envelope] => zymosteryl oleate [endoplasmic reticulum membrane]

1128. phosphatidylcholine (1-16:0, 2-18:1) transport, ER membrane-lipid particle
   phosphatidylcholine (1-16:0, 2-18:1) [endoplasmic reticulum membrane] => phosphatidylcholine (1-16:0, 2-18:1) [lipid particle]

1129. r_3735_reverse
   phosphatidylcholine (1-16:0, 2-18:1) [lipid particle] => phosphatidylcholine (1-16:0, 2-18:1) [endoplasmic reticulum membrane]

1130. phosphatidylcholine (1-16:0, 2-18:1) transport, ER membrane-mitochondrial membrane
   phosphatidylcholine (1-16:0, 2-18:1) [endoplasmic reticulum membrane] => phosphatidylcholine (1-16:0, 2-18:1) [mitochondrial membrane]

1131. r_3785_reverse
   phosphatidylcholine (1-16:0, 2-18:1) [mitochondrial membrane] => phosphatidylcholine (1-16:0, 2-18:1) [endoplasmic reticulum membrane]

1132. phosphatidylcholine (1-16:0, 2-18:1) transport, ER membrane-cell envelope
   phosphatidylcholine (1-16:0, 2-18:1) [endoplasmic reticulum membrane] => phosphatidylcholine (1-16:0, 2-18:1) [cell envelope]

1133. r_3881_reverse
   phosphatidylcholine (1-16:0, 2-18:1) [cell envelope] => phosphatidylcholine (1-16:0, 2-18:1) [endoplasmic reticulum membrane]

1134. phosphatidylcholine (1-16:0, 2-18:1) [endoplasmic reticulum membrane] SLIME rxn
   phosphatidylcholine (1-16:0, 2-18:1) [endoplasmic reticulum membrane] => 0.74407 phosphatidylcholine backbone [cytoplasm] + 0.25642 C16:0 chain [cytoplasm] + 0.28246 C18:1 chain [cytoplasm]

1135. r_3996_reverse
   phosphatidylcholine backbone [cytoplasm] => phosphatidylcholine backbone [endoplasmic reticulum membrane]

1136. phosphatidylcholine transport, ER membrane-cytoplasm
   phosphatidylcholine backbone [endoplasmic reticulum membrane] => phosphatidylcholine backbone [cytoplasm]
   Note: Modeling reaction required for intercellular transport, gene unknown

1137. phosphatidylcholine (1-18:0, 2-18:1) transport, ER membrane-lipid particle
   phosphatidylcholine (1-18:0, 2-18:1) [endoplasmic reticulum membrane] => phosphatidylcholine (1-18:0, 2-18:1) [lipid particle]

1138. r_3737_reverse
   phosphatidylcholine (1-18:0, 2-18:1) [lipid particle] => phosphatidylcholine (1-18:0, 2-18:1) [endoplasmic reticulum membrane]

1139. phosphatidylcholine (1-18:0, 2-18:1) transport, ER membrane-mitochondrial membrane
   phosphatidylcholine (1-18:0, 2-18:1) [endoplasmic reticulum membrane] => phosphatidylcholine (1-18:0, 2-18:1) [mitochondrial membrane]

1140. r_3787_reverse
   phosphatidylcholine (1-18:0, 2-18:1) [mitochondrial membrane] => phosphatidylcholine (1-18:0, 2-18:1) [endoplasmic reticulum membrane]

1141. phosphatidylcholine (1-18:0, 2-18:1) transport, ER membrane-cell envelope
   phosphatidylcholine (1-18:0, 2-18:1) [endoplasmic reticulum membrane] => phosphatidylcholine (1-18:0, 2-18:1) [cell envelope]

1142. r_3883_reverse
   phosphatidylcholine (1-18:0, 2-18:1) [cell envelope] => phosphatidylcholine (1-18:0, 2-18:1) [endoplasmic reticulum membrane]

1143. phosphatidylcholine (1-18:0, 2-18:1) [endoplasmic reticulum membrane] SLIME rxn
   phosphatidylcholine (1-18:0, 2-18:1) [endoplasmic reticulum membrane] => 0.77213 phosphatidylcholine backbone [cytoplasm] + 0.28448 C18:0 chain [cytoplasm] + 0.28246 C18:1 chain [cytoplasm]

1144. phosphatidylethanolamine (1-16:0, 2-18:1) transport, ER membrane-lipid particle
   phosphatidylethanolamine (1-16:0, 2-18:1) [endoplasmic reticulum membrane] => phosphatidylethanolamine (1-16:0, 2-18:1) [lipid particle]

1145. r_3743_reverse
   phosphatidylethanolamine (1-16:0, 2-18:1) [lipid particle] => phosphatidylethanolamine (1-16:0, 2-18:1) [endoplasmic reticulum membrane]

1146. phosphatidylethanolamine (1-16:0, 2-18:1) transport, ER membrane-cell envelope
   phosphatidylethanolamine (1-16:0, 2-18:1) [endoplasmic reticulum membrane] => phosphatidylethanolamine (1-16:0, 2-18:1) [cell envelope]

1147. r_3889_reverse
   phosphatidylethanolamine (1-16:0, 2-18:1) [cell envelope] => phosphatidylethanolamine (1-16:0, 2-18:1) [endoplasmic reticulum membrane]

1148. phosphatidylethanolamine (1-16:0, 2-18:1) transport, ER membrane-mitochondrial membrane
   phosphatidylethanolamine (1-16:0, 2-18:1) [endoplasmic reticulum membrane] => phosphatidylethanolamine (1-16:0, 2-18:1) [mitochondrial membrane]

1149. t_0754_reverse
   phosphatidylethanolamine (1-16:0, 2-18:1) [mitochondrial membrane] => phosphatidylethanolamine (1-16:0, 2-18:1) [endoplasmic reticulum membrane]

1150. phosphatidylethanolamine (1-16:0, 2-18:1) transport, ER membrane-vacuolar membrane
   phosphatidylethanolamine (1-16:0, 2-18:1) [endoplasmic reticulum membrane] => phosphatidylethanolamine (1-16:0, 2-18:1) [vacuolar membrane]

1151. t_0760_reverse
   phosphatidylethanolamine (1-16:0, 2-18:1) [vacuolar membrane] => phosphatidylethanolamine (1-16:0, 2-18:1) [endoplasmic reticulum membrane]

1152. phosphatidylethanolamine (1-16:0, 2-18:1) [endoplasmic reticulum membrane] SLIME rxn
   phosphatidylethanolamine (1-16:0, 2-18:1) [endoplasmic reticulum membrane] => 0.71799 phosphatidylethanolamine backbone [cytoplasm] + 0.25642 C16:0 chain [cytoplasm] + 0.28246 C18:1 chain [cytoplasm]

1153. r_4005_reverse
   phosphatidylethanolamine backbone [cytoplasm] => phosphatidylethanolamine backbone [endoplasmic reticulum membrane]

1154. phosphatidylethanolamine transport, ER membrane-cytoplasm
   phosphatidylethanolamine backbone [endoplasmic reticulum membrane] => phosphatidylethanolamine backbone [cytoplasm]
   Note: Modeling reaction required for intercellular transport, gene unknown

1155. phosphatidylethanolamine (1-18:0, 2-18:1) transport, ER membrane-lipid particle
   phosphatidylethanolamine (1-18:0, 2-18:1) [endoplasmic reticulum membrane] => phosphatidylethanolamine (1-18:0, 2-18:1) [lipid particle]

1156. r_3745_reverse
   phosphatidylethanolamine (1-18:0, 2-18:1) [lipid particle] => phosphatidylethanolamine (1-18:0, 2-18:1) [endoplasmic reticulum membrane]

1157. phosphatidylethanolamine (1-18:0, 2-18:1) transport, ER membrane-cell envelope
   phosphatidylethanolamine (1-18:0, 2-18:1) [endoplasmic reticulum membrane] => phosphatidylethanolamine (1-18:0, 2-18:1) [cell envelope]

1158. r_3891_reverse
   phosphatidylethanolamine (1-18:0, 2-18:1) [cell envelope] => phosphatidylethanolamine (1-18:0, 2-18:1) [endoplasmic reticulum membrane]

1159. phosphatidylethanolamine (1-18:0, 2-18:1) transport, ER membrane-mitochondrial membrane
   phosphatidylethanolamine (1-18:0, 2-18:1) [endoplasmic reticulum membrane] => phosphatidylethanolamine (1-18:0, 2-18:1) [mitochondrial membrane]

1160. t_0757_reverse
   phosphatidylethanolamine (1-18:0, 2-18:1) [mitochondrial membrane] => phosphatidylethanolamine (1-18:0, 2-18:1) [endoplasmic reticulum membrane]

1161. phosphatidylethanolamine (1-18:0, 2-18:1) transport, ER membrane-vacuolar membrane
   phosphatidylethanolamine (1-18:0, 2-18:1) [endoplasmic reticulum membrane] => phosphatidylethanolamine (1-18:0, 2-18:1) [vacuolar membrane]

1162. t_0763_reverse
   phosphatidylethanolamine (1-18:0, 2-18:1) [vacuolar membrane] => phosphatidylethanolamine (1-18:0, 2-18:1) [endoplasmic reticulum membrane]

1163. phosphatidylethanolamine (1-18:0, 2-18:1) [endoplasmic reticulum membrane] SLIME rxn
   phosphatidylethanolamine (1-18:0, 2-18:1) [endoplasmic reticulum membrane] => 0.74605 phosphatidylethanolamine backbone [cytoplasm] + 0.28448 C18:0 chain [cytoplasm] + 0.28246 C18:1 chain [cytoplasm]

1164. 1-acylglycerophosphocholine (16:0) transport, ER membrane-lipid particle
   1-acylglycerophosphocholine (16:0) [endoplasmic reticulum membrane] => 1-acylglycerophosphocholine (16:0) [lipid particle]

1165. r_3747_reverse
   1-acylglycerophosphocholine (16:0) [lipid particle] => 1-acylglycerophosphocholine (16:0) [endoplasmic reticulum membrane]

1166. 1-acylglycerophosphocholine (18:0) transport, ER membrane-lipid particle
   1-acylglycerophosphocholine (18:0) [endoplasmic reticulum membrane] => 1-acylglycerophosphocholine (18:0) [lipid particle]

1167. r_3749_reverse
   1-acylglycerophosphocholine (18:0) [lipid particle] => 1-acylglycerophosphocholine (18:0) [endoplasmic reticulum membrane]

1168. 1-acylglycerophosphoethanolamine (16:0) transport, ER membrane-lipid particle
   1-acylglycerophosphoethanolamine (16:0) [endoplasmic reticulum membrane] => 1-acylglycerophosphoethanolamine (16:0) [lipid particle]

1169. r_3751_reverse
   1-acylglycerophosphoethanolamine (16:0) [lipid particle] => 1-acylglycerophosphoethanolamine (16:0) [endoplasmic reticulum membrane]

1170. 1-acylglycerophosphoethanolamine (18:0) transport, ER membrane-lipid particle
   1-acylglycerophosphoethanolamine (18:0) [endoplasmic reticulum membrane] => 1-acylglycerophosphoethanolamine (18:0) [lipid particle]

1171. r_3753_reverse
   1-acylglycerophosphoethanolamine (18:0) [lipid particle] => 1-acylglycerophosphoethanolamine (18:0) [endoplasmic reticulum membrane]

1172. phosphatidate (1-16:0, 2-18:1) transport, ER membrane-mitochondrial membrane
   phosphatidate (1-16:0, 2-18:1) [endoplasmic reticulum membrane] => phosphatidate (1-16:0, 2-18:1) [mitochondrial membrane]

1173. r_3763_reverse
   phosphatidate (1-16:0, 2-18:1) [mitochondrial membrane] => phosphatidate (1-16:0, 2-18:1) [endoplasmic reticulum membrane]

1174. phosphatidate (1-16:0, 2-18:1) transport, ER membrane-Golgi membrane
   phosphatidate (1-16:0, 2-18:1) [endoplasmic reticulum membrane] => phosphatidate (1-16:0, 2-18:1) [Golgi membrane]

1175. r_3801_reverse
   phosphatidate (1-16:0, 2-18:1) [Golgi membrane] => phosphatidate (1-16:0, 2-18:1) [endoplasmic reticulum membrane]

1176. phosphatidate (1-16:0, 2-18:1) transport, ER membrane-vacuolar membrane
   phosphatidate (1-16:0, 2-18:1) [endoplasmic reticulum membrane] => phosphatidate (1-16:0, 2-18:1) [vacuolar membrane]

1177. r_3833_reverse
   phosphatidate (1-16:0, 2-18:1) [vacuolar membrane] => phosphatidate (1-16:0, 2-18:1) [endoplasmic reticulum membrane]

1178. phosphatidate (1-16:0, 2-18:1) transport, ER membrane-cell envelope
   phosphatidate (1-16:0, 2-18:1) [endoplasmic reticulum membrane] => phosphatidate (1-16:0, 2-18:1) [cell envelope]

1179. t_0694_reverse
   phosphatidate (1-16:0, 2-18:1) [cell envelope] => phosphatidate (1-16:0, 2-18:1) [endoplasmic reticulum membrane]

1180. phosphatidate (1-16:0, 2-18:1) transport, ER membrane-lipid particle
   phosphatidate (1-16:0, 2-18:1) [endoplasmic reticulum membrane] => phosphatidate (1-16:0, 2-18:1) [lipid particle]

1181. t_0718_reverse
   phosphatidate (1-16:0, 2-18:1) [lipid particle] => phosphatidate (1-16:0, 2-18:1) [endoplasmic reticulum membrane]

1182. phosphatidyl-L-serine (1-16:0, 2-18:1) transport, ER membrane-mitochondrial membrane
   phosphatidyl-L-serine (1-16:0, 2-18:1) [endoplasmic reticulum membrane] => phosphatidyl-L-serine (1-16:0, 2-18:1) [mitochondrial membrane]

1183. r_3769_reverse
   phosphatidyl-L-serine (1-16:0, 2-18:1) [mitochondrial membrane] => phosphatidyl-L-serine (1-16:0, 2-18:1) [endoplasmic reticulum membrane]

1184. phosphatidyl-L-serine (1-16:0, 2-18:1) transport, ER membrane-vacuolar membrane
   phosphatidyl-L-serine (1-16:0, 2-18:1) [endoplasmic reticulum membrane] => phosphatidyl-L-serine (1-16:0, 2-18:1) [vacuolar membrane]

1185. r_3849_reverse
   phosphatidyl-L-serine (1-16:0, 2-18:1) [vacuolar membrane] => phosphatidyl-L-serine (1-16:0, 2-18:1) [endoplasmic reticulum membrane]

1186. phosphatidyl-L-serine (1-16:0, 2-18:1) transport, ER membrane-cell envelope
   phosphatidyl-L-serine (1-16:0, 2-18:1) [endoplasmic reticulum membrane] => phosphatidyl-L-serine (1-16:0, 2-18:1) [cell envelope]

1187. r_3897_reverse
   phosphatidyl-L-serine (1-16:0, 2-18:1) [cell envelope] => phosphatidyl-L-serine (1-16:0, 2-18:1) [endoplasmic reticulum membrane]

1188. phosphatidyl-L-serine (1-16:0, 2-18:1) [endoplasmic reticulum membrane] SLIME rxn
   phosphatidyl-L-serine (1-16:0, 2-18:1) [endoplasmic reticulum membrane] => 0.762 phosphatidyl-L-serine backbone [endoplasmic reticulum membrane] + 0.25642 C16:0 chain [cytoplasm] + 0.28246 C18:1 chain [cytoplasm]

1189. phosphatidyl-L-serine transport, ER membrane-cytoplasm
   phosphatidyl-L-serine backbone [endoplasmic reticulum membrane] => phosphatidyl-L-serine backbone [cytoplasm]
   Note: Modeling reaction required for intercellular transport, gene unknown

1190. r_3987_reverse
   phosphatidyl-L-serine backbone [cytoplasm] => phosphatidyl-L-serine backbone [endoplasmic reticulum membrane]

1191. phosphatidyl-L-serine (1-18:0, 2-18:1) transport, ER membrane-mitochondrial membrane
   phosphatidyl-L-serine (1-18:0, 2-18:1) [endoplasmic reticulum membrane] => phosphatidyl-L-serine (1-18:0, 2-18:1) [mitochondrial membrane]

1192. r_3771_reverse
   phosphatidyl-L-serine (1-18:0, 2-18:1) [mitochondrial membrane] => phosphatidyl-L-serine (1-18:0, 2-18:1) [endoplasmic reticulum membrane]

1193. phosphatidyl-L-serine (1-18:0, 2-18:1) transport, ER membrane-vacuolar membrane
   phosphatidyl-L-serine (1-18:0, 2-18:1) [endoplasmic reticulum membrane] => phosphatidyl-L-serine (1-18:0, 2-18:1) [vacuolar membrane]

1194. r_3851_reverse
   phosphatidyl-L-serine (1-18:0, 2-18:1) [vacuolar membrane] => phosphatidyl-L-serine (1-18:0, 2-18:1) [endoplasmic reticulum membrane]

1195. phosphatidyl-L-serine (1-18:0, 2-18:1) transport, ER membrane-cell envelope
   phosphatidyl-L-serine (1-18:0, 2-18:1) [endoplasmic reticulum membrane] => phosphatidyl-L-serine (1-18:0, 2-18:1) [cell envelope]

1196. r_3899_reverse
   phosphatidyl-L-serine (1-18:0, 2-18:1) [cell envelope] => phosphatidyl-L-serine (1-18:0, 2-18:1) [endoplasmic reticulum membrane]

1197. phosphatidyl-L-serine (1-18:0, 2-18:1) [endoplasmic reticulum membrane] SLIME rxn
   phosphatidyl-L-serine (1-18:0, 2-18:1) [endoplasmic reticulum membrane] => 0.79006 phosphatidyl-L-serine backbone [endoplasmic reticulum membrane] + 0.28448 C18:0 chain [cytoplasm] + 0.28246 C18:1 chain [cytoplasm]

1198. phosphatidate (1-18:0, 2-18:1) transport, ER membrane-Golgi membrane
   phosphatidate (1-18:0, 2-18:1) [endoplasmic reticulum membrane] => phosphatidate (1-18:0, 2-18:1) [Golgi membrane]

1199. r_3803_reverse
   phosphatidate (1-18:0, 2-18:1) [Golgi membrane] => phosphatidate (1-18:0, 2-18:1) [endoplasmic reticulum membrane]

1200. phosphatidate (1-18:0, 2-18:1) transport, ER membrane-vacuolar membrane
   phosphatidate (1-18:0, 2-18:1) [endoplasmic reticulum membrane] => phosphatidate (1-18:0, 2-18:1) [vacuolar membrane]

1201. r_3835_reverse
   phosphatidate (1-18:0, 2-18:1) [vacuolar membrane] => phosphatidate (1-18:0, 2-18:1) [endoplasmic reticulum membrane]

1202. phosphatidate (1-18:0, 2-18:1) transport, ER membrane-cell envelope
   phosphatidate (1-18:0, 2-18:1) [endoplasmic reticulum membrane] => phosphatidate (1-18:0, 2-18:1) [cell envelope]

1203. t_0697_reverse
   phosphatidate (1-18:0, 2-18:1) [cell envelope] => phosphatidate (1-18:0, 2-18:1) [endoplasmic reticulum membrane]

1204. phosphatidate (1-18:0, 2-18:1) transport, ER membrane-mitochondrial membrane
   phosphatidate (1-18:0, 2-18:1) [endoplasmic reticulum membrane] => phosphatidate (1-18:0, 2-18:1) [mitochondrial membrane]

1205. t_0709_reverse
   phosphatidate (1-18:0, 2-18:1) [mitochondrial membrane] => phosphatidate (1-18:0, 2-18:1) [endoplasmic reticulum membrane]

1206. phosphatidate (1-18:0, 2-18:1) transport, ER membrane-lipid particle
   phosphatidate (1-18:0, 2-18:1) [endoplasmic reticulum membrane] => phosphatidate (1-18:0, 2-18:1) [lipid particle]

1207. t_0721_reverse
   phosphatidate (1-18:0, 2-18:1) [lipid particle] => phosphatidate (1-18:0, 2-18:1) [endoplasmic reticulum membrane]

1208. 1-phosphatidyl-1D-myo-inositol (1-16:0, 2-18:1) transport, ER membrane-Golgi membrane
   1-phosphatidyl-1D-myo-inositol (1-16:0, 2-18:1) [endoplasmic reticulum membrane] => 1-phosphatidyl-1D-myo-inositol (1-16:0, 2-18:1) [Golgi membrane]

1209. r_3809_reverse
   1-phosphatidyl-1D-myo-inositol (1-16:0, 2-18:1) [Golgi membrane] => 1-phosphatidyl-1D-myo-inositol (1-16:0, 2-18:1) [endoplasmic reticulum membrane]

1210. 1-phosphatidyl-1D-myo-inositol (1-16:0, 2-18:1) transport, ER membrane-vacuolar membrane
   1-phosphatidyl-1D-myo-inositol (1-16:0, 2-18:1) [endoplasmic reticulum membrane] => 1-phosphatidyl-1D-myo-inositol (1-16:0, 2-18:1) [vacuolar membrane]

1211. r_3841_reverse
   1-phosphatidyl-1D-myo-inositol (1-16:0, 2-18:1) [vacuolar membrane] => 1-phosphatidyl-1D-myo-inositol (1-16:0, 2-18:1) [endoplasmic reticulum membrane]

1212. 1-phosphatidyl-1D-myo-inositol (1-16:0, 2-18:1) transport, ER membrane-cell envelope
   1-phosphatidyl-1D-myo-inositol (1-16:0, 2-18:1) [endoplasmic reticulum membrane] => 1-phosphatidyl-1D-myo-inositol (1-16:0, 2-18:1) [cell envelope]

1213. r_3873_reverse
   1-phosphatidyl-1D-myo-inositol (1-16:0, 2-18:1) [cell envelope] => 1-phosphatidyl-1D-myo-inositol (1-16:0, 2-18:1) [endoplasmic reticulum membrane]

1214. 1-phosphatidyl-1D-myo-inositol (1-16:0, 2-18:1) transport, ER membrane-nucleus
   1-phosphatidyl-1D-myo-inositol (1-16:0, 2-18:1) [endoplasmic reticulum membrane] => 1-phosphatidyl-1D-myo-inositol (1-16:0, 2-18:1) [nucleus]

1215. r_3933_reverse
   1-phosphatidyl-1D-myo-inositol (1-16:0, 2-18:1) [nucleus] => 1-phosphatidyl-1D-myo-inositol (1-16:0, 2-18:1) [endoplasmic reticulum membrane]

1216. 1-phosphatidyl-1D-myo-inositol (1-16:0, 2-18:1) transport, ER membrane-cytoplasm
   1-phosphatidyl-1D-myo-inositol (1-16:0, 2-18:1) [endoplasmic reticulum membrane] => 1-phosphatidyl-1D-myo-inositol (1-16:0, 2-18:1) [cytoplasm]

1217. t_0574_reverse
   1-phosphatidyl-1D-myo-inositol (1-16:0, 2-18:1) [cytoplasm] => 1-phosphatidyl-1D-myo-inositol (1-16:0, 2-18:1) [endoplasmic reticulum membrane]

1218. 1-phosphatidyl-1D-myo-inositol (1-16:0, 2-18:1) [endoplasmic reticulum membrane] SLIME rxn
   1-phosphatidyl-1D-myo-inositol (1-16:0, 2-18:1) [endoplasmic reticulum membrane] => 0.83706 1-phosphatidyl-1D-myo-inositol backbone [cytoplasm] + 0.25642 C16:0 chain [cytoplasm] + 0.28246 C18:1 chain [cytoplasm]

1219. 1-phosphatidyl-1D-myo-inositol (1-18:0, 2-18:1) transport, ER membrane-Golgi membrane
   1-phosphatidyl-1D-myo-inositol (1-18:0, 2-18:1) [endoplasmic reticulum membrane] => 1-phosphatidyl-1D-myo-inositol (1-18:0, 2-18:1) [Golgi membrane]

1220. r_3811_reverse
   1-phosphatidyl-1D-myo-inositol (1-18:0, 2-18:1) [Golgi membrane] => 1-phosphatidyl-1D-myo-inositol (1-18:0, 2-18:1) [endoplasmic reticulum membrane]

1221. 1-phosphatidyl-1D-myo-inositol (1-18:0, 2-18:1) transport, ER membrane-vacuolar membrane
   1-phosphatidyl-1D-myo-inositol (1-18:0, 2-18:1) [endoplasmic reticulum membrane] => 1-phosphatidyl-1D-myo-inositol (1-18:0, 2-18:1) [vacuolar membrane]

1222. r_3843_reverse
   1-phosphatidyl-1D-myo-inositol (1-18:0, 2-18:1) [vacuolar membrane] => 1-phosphatidyl-1D-myo-inositol (1-18:0, 2-18:1) [endoplasmic reticulum membrane]

1223. 1-phosphatidyl-1D-myo-inositol (1-18:0, 2-18:1) transport, ER membrane-cell envelope
   1-phosphatidyl-1D-myo-inositol (1-18:0, 2-18:1) [endoplasmic reticulum membrane] => 1-phosphatidyl-1D-myo-inositol (1-18:0, 2-18:1) [cell envelope]

1224. r_3875_reverse
   1-phosphatidyl-1D-myo-inositol (1-18:0, 2-18:1) [cell envelope] => 1-phosphatidyl-1D-myo-inositol (1-18:0, 2-18:1) [endoplasmic reticulum membrane]

1225. 1-phosphatidyl-1D-myo-inositol (1-18:0, 2-18:1) transport, ER membrane-nucleus
   1-phosphatidyl-1D-myo-inositol (1-18:0, 2-18:1) [endoplasmic reticulum membrane] => 1-phosphatidyl-1D-myo-inositol (1-18:0, 2-18:1) [nucleus]

1226. r_3935_reverse
   1-phosphatidyl-1D-myo-inositol (1-18:0, 2-18:1) [nucleus] => 1-phosphatidyl-1D-myo-inositol (1-18:0, 2-18:1) [endoplasmic reticulum membrane]

1227. 1-phosphatidyl-1D-myo-inositol (1-18:0, 2-18:1) transport, ER membrane-cytoplasm
   1-phosphatidyl-1D-myo-inositol (1-18:0, 2-18:1) [endoplasmic reticulum membrane] => 1-phosphatidyl-1D-myo-inositol (1-18:0, 2-18:1) [cytoplasm]

1228. t_0577_reverse
   1-phosphatidyl-1D-myo-inositol (1-18:0, 2-18:1) [cytoplasm] => 1-phosphatidyl-1D-myo-inositol (1-18:0, 2-18:1) [endoplasmic reticulum membrane]

1229. 1-phosphatidyl-1D-myo-inositol (1-18:0, 2-18:1) [endoplasmic reticulum membrane] SLIME rxn
   1-phosphatidyl-1D-myo-inositol (1-18:0, 2-18:1) [endoplasmic reticulum membrane] => 0.86512 1-phosphatidyl-1D-myo-inositol backbone [cytoplasm] + 0.28448 C18:0 chain [cytoplasm] + 0.28246 C18:1 chain [cytoplasm]

1230. 1-phosphatidyl-1D-myo-inositol 3-phosphate (1-16:0, 2-18:1) transport, vacuolar membrane-Golgi membrane
   1-phosphatidyl-1D-myo-inositol 3-phosphate (1-16:0, 2-18:1) [vacuolar membrane] => 1-phosphatidyl-1D-myo-inositol 3-phosphate (1-16:0, 2-18:1) [Golgi membrane]

1231. r_3945_reverse
   1-phosphatidyl-1D-myo-inositol 3-phosphate (1-16:0, 2-18:1) [Golgi membrane] => 1-phosphatidyl-1D-myo-inositol 3-phosphate (1-16:0, 2-18:1) [vacuolar membrane]

1232. 1-phosphatidyl-1D-myo-inositol 3-phosphate (1-16:0, 2-18:1) transport, vacuolar membrane-endoplasmic reticulum membrane
   1-phosphatidyl-1D-myo-inositol 3-phosphate (1-16:0, 2-18:1) [vacuolar membrane] => 1-phosphatidyl-1D-myo-inositol 3-phosphate (1-16:0, 2-18:1) [endoplasmic reticulum membrane]

1233. t_0616_reverse
   1-phosphatidyl-1D-myo-inositol 3-phosphate (1-16:0, 2-18:1) [endoplasmic reticulum membrane] => 1-phosphatidyl-1D-myo-inositol 3-phosphate (1-16:0, 2-18:1) [vacuolar membrane]

1234. 1-phosphatidyl-1D-myo-inositol 3-phosphate (1-18:0, 2-18:1) transport, vacuolar membrane-Golgi membrane
   1-phosphatidyl-1D-myo-inositol 3-phosphate (1-18:0, 2-18:1) [vacuolar membrane] => 1-phosphatidyl-1D-myo-inositol 3-phosphate (1-18:0, 2-18:1) [Golgi membrane]

1235. r_3947_reverse
   1-phosphatidyl-1D-myo-inositol 3-phosphate (1-18:0, 2-18:1) [Golgi membrane] => 1-phosphatidyl-1D-myo-inositol 3-phosphate (1-18:0, 2-18:1) [vacuolar membrane]

1236. 1-phosphatidyl-1D-myo-inositol 3-phosphate (1-18:0, 2-18:1) transport, vacuolar membrane-endoplasmic reticulum membrane
   1-phosphatidyl-1D-myo-inositol 3-phosphate (1-18:0, 2-18:1) [vacuolar membrane] => 1-phosphatidyl-1D-myo-inositol 3-phosphate (1-18:0, 2-18:1) [endoplasmic reticulum membrane]

1237. t_0619_reverse
   1-phosphatidyl-1D-myo-inositol 3-phosphate (1-18:0, 2-18:1) [endoplasmic reticulum membrane] => 1-phosphatidyl-1D-myo-inositol 3-phosphate (1-18:0, 2-18:1) [vacuolar membrane]

1238. heme a transport
   heme a [mitochondrion] => heme a [cytoplasm]
   Note: Modeling reaction required for intercellular transport, gene unknown

1239. r_4040_reverse
   heme a [cytoplasm] => heme a [mitochondrion]

1240. Probable metabolite transport protein YBR241C
   D-fructose [cytoplasm] => D-fructose [vacuole]
   Genes: RHTO_00074 or RHTO_00839
   Note: Included by getModelFromHomology

1241. r_4168_reverse
   D-fructose [vacuole] => D-fructose [cytoplasm]
   Genes: RHTO_00074 or RHTO_00839

1242. Probable metabolite transport protein YBR241C
   D-galactose [cytoplasm] => D-galactose [vacuole]
   Genes: RHTO_00074 or RHTO_00839
   Note: Included by getModelFromHomology

1243. r_4169_reverse
   D-galactose [vacuole] => D-galactose [cytoplasm]
   Genes: RHTO_00074 or RHTO_00839

1244. Probable ATP-dependent permease
   cholesterol [endoplasmic reticulum] => cholesterol [endoplasmic reticulum membrane]
   Genes: RHTO_00266
   Note: Included by getModelFromHomology

1245. r_4174_reverse
   cholesterol [endoplasmic reticulum membrane] => cholesterol [endoplasmic reticulum]
   Genes: RHTO_00266

1246. Manganese-transporting ATPase 1 (EC 3.6.3.-)
   ATP [cytoplasm] + H2O [cytoplasm] + Mn(2+) [cytoplasm] => ADP [cytoplasm] + H+ [cytoplasm] + phosphate [cytoplasm] + Mn(2+) [endoplasmic reticulum]
   Genes: RHTO_07284
   Note: Included by getModelFromHomology

1247. r_4181_reverse
   ADP [cytoplasm] + H+ [cytoplasm] + phosphate [cytoplasm] + Mn(2+) [endoplasmic reticulum] => ATP [cytoplasm] + H2O [cytoplasm] + Mn(2+) [cytoplasm]
   Genes: RHTO_07284

Subsystem: Transport